One subsystem of Latilactobacillus_curvatus_ELA204033_testmultiplegenomes (TheMEMOLab/SalmonMicrobialGenomeAtlas_SMGA), a genome-scale metabolic model of Latilactobacillus curvatus: 3 reactions and 4 genes.

1. pyruvatethiamin diphosphate acetaldehydetransferase
   proton + Pyruvate + Thiamine diphosphate -> Carbon dioxide + Hydroxy ethyl Thiamin diphosphate  (cytosol)
   Genes: Latilactobacillus_curvatus_ELA204033__testmultiplegenomes.RAST.CDS.249 or (Latilactobacillus_curvatus_ELA204033__testmultiplegenomes.RAST.CDS.841 and Latilactobacillus_curvatus_ELA204033__testmultiplegenomes.RAST.CDS.840)

2. Lipoamide synthase
   S-Acetyldihydrolipoamide + Thiamine diphosphate -> Hydroxy ethyl Thiamin diphosphate + lipoamide  (cytosol)
   Genes: Latilactobacillus_curvatus_ELA204033__testmultiplegenomes.RAST.CDS.841 and Latilactobacillus_curvatus_ELA204033__testmultiplegenomes.RAST.CDS.840

3. 2-Methylacetyl-CoA thiolase, EC 2.3.1.16, 2.3.1.9
   2-methylacetoacetyl-CoA(4-) + Coenzyme A -> Acetyl-CoA + Propanoyl-CoA  (cytosol)
   Genes: Latilactobacillus_curvatus_ELA204033__testmultiplegenomes.RAST.CDS.56

Genes: Latilactobacillus_curvatus_ELA204033__testmultiplegenomes.RAST.CDS.249, Latilactobacillus_curvatus_ELA204033__testmultiplegenomes.RAST.CDS.841, Latilactobacillus_curvatus_ELA204033__testmultiplegenomes.RAST.CDS.840, Latilactobacillus_curvatus_ELA204033__testmultiplegenomes.RAST.CDS.56

Subsystem: Valine, leucine, and isoleucine metabolism